One subsystem of A_muciniphila_BAA835 (cumbof/muODE), a genome-scale metabolic model of an organism or community that the file does not name: 5 reactions and 4 genes.

reaction | equation | compartment | EC | gene rule | PMID
glutamine synthetase, putative | NH3 + ATP + Undecaprenyl-diphospho-N-acetylmuramoyl-(N-acetylglucosamine)-L-alanyl-D-glutamyl-L-lysyl-D-alanyl-D-alanine => Phosphate + H+ + ADP + Undecaprenyl-diphospho-N-acetylmuramoyl-(N-acetylglucosamine)-L-alanyl-D-glutaminyl-L-lysyl-D-alanyl-D-alanine | cytosol | 6.3.1.2 | NC_010655_1_1254 or NC_010655_1_1260 | -
glutamine synthetase, putative | NH3 + ATP + Undecaprenyl-diphospho-N-acetylmuramoyl--N-acetylglucosamine-L-ala-D-glu-meso-2-6-diaminopimeloyl-D-ala-D-ala => Phosphate + H+ + ADP + Undecaprenyl-diphospho-N-acetylmuramoyl-(N-acetylglucosamine)-L-alanyl-D-glutaminyl-meso-2,6-diaminopimeloyl-D-alanyl-D-alanine | cytosol | 6.3.1.2 | NC_010655_1_1254 or NC_010655_1_1260 | -
L-Glutamate:NADP+ oxidoreductase (deaminating) | H2O + NADP + L-Glutamate <=> H+ + NH3 + NADPH + 2-Oxoglutarate | cytosol | 1.4.1.3, 1.4.1.4 | NC_010655_1_1255 or NC_010655_1_2061 | -
L-Glutamate:ferredoxin oxidoreductase (transaminating) | 2 H+ + 2-Oxoglutarate + L-Glutamine + 2 Reducedferredoxin => 2 L-Glutamate + 2 Oxidizedferredoxin | cytosol | 1.4.7.1 | NC_010655_1_1255 | -
L-Glutamate:ammonia ligase (ADP-forming) | NH3 + ATP + L-Glutamate => Phosphate + H+ + ADP + L-Glutamine | cytosol | 6.3.1.2 | NC_010655_1_1254 or NC_010655_1_1260 | -

Subsystem: ammonia assimilation cycle II